One subsystem of 698950.3 (emmamglass/Gardnerella_Pangenome), a genome-scale metabolic model of Gardnerella vaginalis 284V: 11 reactions and 2 genes.
The model file names no subsystems; reactions are grouped by the subsystem or pathway that their identifiers have in BiGG, VMH, KEGG or MetaCyc, so a group may be only a fragment of its pathway.
The model names genes by KEGG entries, such as sper:EW093_07135. These are probably homologs, not this organism's own genes.

1. rxn11714, EC 3.1.2.2
   (5Z,8Z,11Z,14Z,17Z)-Icosapentaenoyl-CoA + H2O → Eicosapentaenoic acid + CoA + H+  (cytosol)
   Genes: sper:EW093_07135

2. rxn11717, EC 3.1.2.2
   8,11,14-Icosatrienoyl-CoA + H2O → 8,11,14-Icosatrienoate + CoA + H+  (cytosol)
   Genes: sper:EW093_07135

3. Arachidoyl-Coa Hydrolase, EC 3.1.2.2
   Icosanoyl-CoA + H2O → Arachidic acid + CoA + H+  (cytosol)
   Genes: sper:EW093_07135

4. Oleoyl-CoA hydrolase, EC 3.1.2.-, 3.1.2.2
   Oleoyl-CoA + H2O → Oleate + CoA + H+  (cytosol)
   Genes: sper:EW093_07135

5. rxn11713, EC 3.1.2.2
   alpha-Linolenoyl-CoA + H2O → Linolenate + CoA + H+  (cytosol)
   Genes: sper:EW093_07135

6. Stearoyl-CoA hydrolase, EC 3.1.2.2
   strcoa + H2O → ocdca + CoA + H+  (cytosol)
   Genes: sper:EW093_07135

7. rxn11715, EC 3.1.2.2
   (4Z,7Z,10Z,13Z,16Z,19Z)-Docosahexaenoyl-CoA + H2O → Docosahexaenoic acid + CoA + H+  (cytosol)
   Genes: sper:EW093_07135

8. LINOLEOYL-RXN, EC 3.1.2.-, 3.1.2.2
   Linoleoyl-CoA + H2O → Linoleate + CoA + H+  (cytosol)
   Genes: sper:EW093_07135

9. rxn11716, EC 3.1.2.2
   gamma-Linolenoyl-CoA + H2O → Gamolenic acid + CoA + H+  (cytosol)
   Genes: sper:EW093_07135

10. R08183, EC 3.1.2.2
   Arachidonyl-CoA + H2O → Arachidonate + CoA + H+  (cytosol)
   Genes: sper:EW093_07135

11. rxn07573, EC 1.1.1.-
   3-Oxostearoyl-CoA + NADPH + H+ ⇌ 3-Hydroxystearoyl-CoA + NADP  (cytosol)
   Genes: gvh:HMPREF9231_0565

Subsystem: Biosynthesis of unsaturated fatty acids